One subsystem of Path2Models BMID000000142135, a genome-scale metabolic model of Helicobacter pylori (strain 35A): 42 reactions and 10 genes.
The model assigns no subsystems; reactions are grouped by the KEGG pathway of their KEGG reaction, so a group may be only a fragment of its pathway. Arrows are two-way because the pipeline did not curate directions.

- H(+) + NADH(2-) + (2E)-Octadecenoyl-[acp] <=> Octadecanoyl-[acyl-carrier protein] + NAD(+) in the intracellular. R07765 (EC 1.3.1.93), encoded by HMPREF4655_20435. KEGG R07765.
- H(+) + NADH(2-) + trans-Hexadec-2-enoyl-[acp] <=> NAD(+) + palmitoyl-[acyl-carrier protein] in the intracellular. Hexadecanoyl-[acyl-carrier protein]:malonyl-CoA C-acyltransferase(decarboxylating, oxoacyl- and enoyl-reducing) (EC 1.3.1.9, 2.3.1.86), encoded by HMPREF4655_20435. KEGG R04969.
- CO(2) + 3-Oxostearoyl-[acp] + holo-[acyl-carrier protein] <=> carboxyacetyl-[acyl-carrier protein] + palmitoyl-[acyl-carrier protein] in the intracellular. R07762 (EC 2.3.1.179, 2.3.1.199, 2.3.1.41), encoded by HMPREF4655_21042. KEGG R07762.
- H(+) + trans-Hexadec-2-enoyl-[acp] + NADPH <=> NADP(+) + palmitoyl-[acyl-carrier protein] in the intracellular. Hexadecanoyl-[acyl-carrier protein:malonyl-CoA C-acyltransferase(decarboxylating, oxoacyl- and enoyl-reducing and thioester-hydrolysing) (EC 1.3.1.10, 2.3.1.85), encoded by HMPREF4655_20435. KEGG R04970.
- H(+) + 3-Oxostearoyl-[acp] + NADPH <=> 3-Hydroxyoctadecanoyl-[acp] + NADP(+) in the intracellular. R07763 (EC 1.1.1.100), encoded by HMPREF4655_21040. KEGG R07763.
- H2O + (2E)-Octadecenoyl-[acp] <=> 3-Hydroxyoctadecanoyl-[acp] in the intracellular. R07764 (EC 4.2.1.134), encoded by HMPREF4655_20237. KEGG R07764.
- H(+) + 3-oxopalmitoyl-[acyl-carrier protein] + NADPH <=> (3R)-3-Hydroxypalmitoyl-[acyl-carrier protein] + NADP(+) in the intracellular. (3R)-3-Hydroxypalmitoyl-[acyl-carrier-protein]:NADP+ oxidoreductase (EC 1.1.1.100, 2.3.1.85, 2.3.1.86), encoded by HMPREF4655_21040. KEGG R04543.
- H2O + trans-Hexadec-2-enoyl-[acp] <=> (3R)-3-Hydroxypalmitoyl-[acyl-carrier protein] in the intracellular. (3R)-3-Hydroxypalmitoyl-[acyl-carrier-protein] hydro-lyase (EC 2.3.1.85, 2.3.1.86, 4.2.1.59, 4.2.1.61), encoded by HMPREF4655_20237. KEGG R04544.
- H(+) + 3-Oxotetradecanoyl-[acp] + NADPH <=> (3R)-3-Hydroxytetradecanoyl-[acyl-carrier protein] + NADP(+) in the intracellular. (3R)-3-Hydroxytetradecanoyl-[acyl-carrier-protein]:NADP+ oxidoreductase (EC 1.1.1.100, 2.3.1.85, 2.3.1.86), encoded by HMPREF4655_21040. KEGG R04566.
- H2O + trans-Tetradec-2-enoyl-[acp] <=> (3R)-3-Hydroxytetradecanoyl-[acyl-carrier protein] in the intracellular. (3R)-3-Hydroxypalmitoyl-[acyl-carrier-protein] hydro-lyase (EC 2.3.1.85, 2.3.1.86, 4.2.1.59, 4.2.1.61), encoded by HMPREF4655_20237. KEGG R04568.
- H(+) + 3-Oxododecanoyl-[acp] + NADPH <=> (R)-3-Hydroxydodecanoyl-[acp] + NADP(+) in the intracellular. (3R)-3-Hydroxydodecanoyl-[acyl-carrier-protein]:NADP+ oxidoreductase (EC 1.1.1.100, 2.3.1.85, 2.3.1.86), encoded by HMPREF4655_21040. KEGG R04964.
- H2O + trans-Dodec-2-enoyl-[acp] <=> (R)-3-Hydroxydodecanoyl-[acp] in the intracellular. (3R)-3-Hydroxybutanoyl-[acyl-carrier-protein] hydro-lyase (EC 2.3.1.85, 2.3.1.86, 4.2.1.58, 4.2.1.59, 4.2.1.60, 4.2.1.61), encoded by HMPREF4655_20237. KEGG R04965.
- H(+) + 3-Oxodecanoyl-[acp] + NADPH <=> (3R)-3-Hydroxydecanoyl-[acyl-carrier protein] + NADP(+) in the intracellular. (3R)-3-Hydroxydecanoyl-[acyl-carrier-protein]:NADP+ oxidoreductase (EC 1.1.1.100, 2.3.1.85, 2.3.1.86), encoded by HMPREF4655_21040. KEGG R04534.
- H2O + trans-Dec-2-enoyl-[acp] <=> (3R)-3-Hydroxydecanoyl-[acyl-carrier protein] in the intracellular. (3R)-3-Hydroxybutanoyl-[acyl-carrier-protein] hydro-lyase (EC 2.3.1.85, 2.3.1.86, 4.2.1.58, 4.2.1.59, 4.2.1.60, 4.2.1.61), encoded by HMPREF4655_20237. KEGG R04535.
- H(+) + 3-Oxooctanoyl-[acp] + NADPH <=> (3R)-3-Hydroxyoctanoyl-[acyl-carrier protein] + NADP(+) in the intracellular. (3R)-3-Hydroxyoctanoyl-[acyl-carrier-protein]:NADP+ oxidoreductase (EC 1.1.1.100, 2.3.1.85, 2.3.1.86), encoded by HMPREF4655_21040. KEGG R04536.
- H2O + trans-Oct-2-enoyl-[acp] <=> (3R)-3-Hydroxyoctanoyl-[acyl-carrier protein] in the intracellular. (3R)-3-Hydroxybutanoyl-[acyl-carrier-protein] hydro-lyase (EC 2.3.1.85, 2.3.1.86, 4.2.1.58, 4.2.1.59, 4.2.1.61), encoded by HMPREF4655_20237. KEGG R04537.
- H(+) + 3-Oxohexanoyl-[acp] + NADPH <=> (R)-3-Hydroxyhexanoyl-[acp] + NADP(+) in the intracellular. (3R)-3-Hydroxyhexanoyl-[acyl-carrier-protein]:NADP+ oxidoreductase (EC 1.1.1.100, 2.3.1.85, 2.3.1.86), encoded by HMPREF4655_21040. KEGG R04953.
- H2O + trans-Hex-2-enoyl-[acp] <=> (R)-3-Hydroxyhexanoyl-[acp] in the intracellular. (3R)-3-Hydroxybutanoyl-[acyl-carrier-protein] hydro-lyase (EC 2.3.1.85, 2.3.1.86, 4.2.1.58, 4.2.1.59), encoded by HMPREF4655_20237. KEGG R04954.
- H(+) + acetoacetyl-[acyl-carrier protein] + NADPH <=> NADP(+) + (3R)-3-Hydroxybutanoyl-[acyl-carrier protein] in the intracellular. (3R)-3-Hydroxybutanoyl-[acyl-carrier protein]:NADP+ oxidoreductase (EC 1.1.1.100, 2.3.1.85, 2.3.1.86), encoded by HMPREF4655_21040. KEGG R04533.
- H2O + But-2-enoyl-[acyl-carrier protein] <=> (3R)-3-Hydroxybutanoyl-[acyl-carrier protein] in the intracellular. (3R)-3-Hydroxybutanoyl-[acyl-carrier-protein] hydro-lyase (EC 4.2.1.58, 4.2.1.59), encoded by HMPREF4655_20237. KEGG R04428.
- H(+) + trans-Tetradec-2-enoyl-[acp] + NADPH <=> NADP(+) + myristoyl-[acyl-carrier protein] in the intracellular. Tetradecanoyl-[acyl-carrier protein]:malonyl-CoA C-acyltransferase(decarboxylating, oxoacyl- and enoyl-reducing and thioester-hydrolysing) (EC 1.3.1.10, 2.3.1.85), encoded by HMPREF4655_20435. KEGG R04967.
- CO(2) + 3-oxopalmitoyl-[acyl-carrier protein] + holo-[acyl-carrier protein] <=> carboxyacetyl-[acyl-carrier protein] + myristoyl-[acyl-carrier protein] in the intracellular. Tetradecanoyl-[acyl-carrier protein]:malonyl-[acyl-carrier-protein] C-acyltransferase (decarboxylating) (EC 2.3.1.179, 2.3.1.180, 2.3.1.41, 2.3.1.85, 2.3.1.86), encoded by HMPREF4655_21042. KEGG R04968.
- acetyl-[acyl-carrier protein] + carboxyacetyl-[acyl-carrier protein] <=> acetoacetyl-[acyl-carrier protein] + CO(2) + holo-[acyl-carrier protein] in the intracellular. Acyl-[acyl-carrier-protein]:malonyl-[acyl-carrier-protein] C-acyltransferase (decarboxylating) (EC 2.3.1.179, 2.3.1.180, 2.3.1.41, 2.3.1.85, 2.3.1.86), encoded by HMPREF4655_20442 or HMPREF4655_21042. KEGG R04355.
- CoA + acetyl-[acyl-carrier protein] <=> acetyl-CoA(4-) + holo-[acyl-carrier protein] in the intracellular. acetyl-CoA:[acyl-carrier-protein] S-acetyltransferase (EC 2.3.1.179, 2.3.1.180, 2.3.1.38, 2.3.1.41, 2.3.1.85, 2.3.1.86), encoded by HMPREF4655_20442. KEGG R01624.
- CO(2) + 3-Oxotetradecanoyl-[acp] + holo-[acyl-carrier protein] <=> carboxyacetyl-[acyl-carrier protein] + a dodecanoyl-[acp] in the intracellular. dodecanoyl-[acyl-carrier-protein]:malonyl-[acyl-carrier-protein] C-acyltransferase (decarboxylating) (EC 2.3.1.179, 2.3.1.180, 2.3.1.41, 2.3.1.85, 2.3.1.86), encoded by HMPREF4655_21042. KEGG R04726.
- H(+) + NADH(2-) + trans-Dodec-2-enoyl-[acp] <=> a dodecanoyl-[acp] + NAD(+) in the intracellular. Dodecanoyl-[acyl-carrier protein]:malonyl-CoA C-acyltransferase(decarboxylating, oxoacyl- and enoyl-reducing) (EC 1.3.1.9, 2.3.1.86), encoded by HMPREF4655_20435. KEGG R04724.
- H(+) + trans-Dodec-2-enoyl-[acp] + NADPH <=> NADP(+) + a dodecanoyl-[acp] in the intracellular. Dodecanoyl-[acyl-carrier protein]: malonyl-CoA C-acyltransferase(decarboxylating, oxoacyl- and enoyl-reducing and thioester-hydrolysing) (EC 1.3.1.10, 2.3.1.85), encoded by HMPREF4655_20435. KEGG R04725.
- H(+) + trans-Dec-2-enoyl-[acp] + NADPH <=> decanoyl-[acyl-carrier protein] + NADP(+) in the intracellular. Decanoyl-[acyl-carrier protein]:malonyl-CoA C-acyltransferase(decarboxylating, oxoacyl- and enoyl-reducing and thioester-hydrolysing) (EC 1.3.1.10, 2.3.1.85), encoded by HMPREF4655_20435. KEGG R04962.
- CO(2) + 3-Oxododecanoyl-[acp] + holo-[acyl-carrier protein] <=> decanoyl-[acyl-carrier protein] + carboxyacetyl-[acyl-carrier protein] in the intracellular. Decanoyl-[acyl-carrier protein]:malonyl-[acyl-carrier-protein] C-acyltransferase (decarboxylating) (EC 2.3.1.179, 2.3.1.180, 2.3.1.41, 2.3.1.85, 2.3.1.86), encoded by HMPREF4655_21042. KEGG R04963.
- H(+) + NADH(2-) + trans-Dec-2-enoyl-[acp] <=> decanoyl-[acyl-carrier protein] + NAD(+) in the intracellular. Decanoyl-[acyl-carrier protein]:malonyl-CoA C-acyltransferase(decarboxylating, oxoacyl- and enoyl-reducing) (EC 1.3.1.9, 2.3.1.86), encoded by HMPREF4655_20435. KEGG R04961.
- H(+) + NADH(2-) + trans-Tetradec-2-enoyl-[acp] <=> myristoyl-[acyl-carrier protein] + NAD(+) in the intracellular. Tetradecanoyl-[acyl-carrier protein]:malonyl-CoA C-acyltransferase(decarboxylating, oxoacyl- and enoyl-reducing) (EC 1.3.1.9, 2.3.1.86), encoded by HMPREF4655_20435. KEGG R04966.
- H(+) + NADH(2-) + trans-Oct-2-enoyl-[acp] <=> NAD(+) + octanoyl-[acyl-carrier protein] in the intracellular. Octanoyl-[acyl-carrier protein]:malonyl-CoA C-acyltransferase(decarboxylating, oxoacyl- and enoyl-reducing) (EC 1.3.1.9, 2.3.1.86), encoded by HMPREF4655_20435. KEGG R04958.
- H(+) + NADH(2-) + trans-Hex-2-enoyl-[acp] <=> Hexanoyl-[acp] + NAD(+) in the intracellular. Hexanoyl-[acyl-carrier protein]:malonyl-CoA C-acyltransferase(decarboxylating, oxoacyl- and enoyl-reducing) (EC 1.3.1.9, 2.3.1.86), encoded by HMPREF4655_20435. KEGG R04955.
- CO(2) + 3-Oxooctanoyl-[acp] + holo-[acyl-carrier protein] <=> carboxyacetyl-[acyl-carrier protein] + Hexanoyl-[acp] in the intracellular. hexanoyl-[acyl-carrier protein]:malonyl-[acyl-carrier-protein] C-acyltransferase (decarboxylating) (EC 2.3.1.179, 2.3.1.180, 2.3.1.41, 2.3.1.85, 2.3.1.86), encoded by HMPREF4655_21042. KEGG R04957.
- H(+) + trans-Hex-2-enoyl-[acp] + NADPH <=> Hexanoyl-[acp] + NADP(+) in the intracellular. Hexanoyl-[acyl-carrier protein]:oxoacyl- and enoyl-reducing and thioester-hydrolysing) (EC 1.3.1.10, 2.3.1.85), encoded by HMPREF4655_20435. KEGG R04956.
- H(+) + trans-Oct-2-enoyl-[acp] + NADPH <=> NADP(+) + octanoyl-[acyl-carrier protein] in the intracellular. Octanoyl-[acyl-carrier protein]:malonyl-CoA C-acyltransferase(decarboxylating, oxoacyl- and enoyl-reducing and thioester-hydrolysing) (EC 1.3.1.10, 2.3.1.85), encoded by HMPREF4655_20435. KEGG R04959.
- H(+) + But-2-enoyl-[acyl-carrier protein] + NADPH <=> Butyryl-[acp] + NADP(+) in the intracellular. Butyryl-[acyl-carrier protein]:malonyl-CoA C-acyltransferase(decarboxylating, oxoacyl- and enoyl-reducing and thioester-hydrolysing) (EC 1.3.1.10), encoded by HMPREF4655_20435. KEGG R04430.
- CO(2) + 3-Oxohexanoyl-[acp] + holo-[acyl-carrier protein] <=> carboxyacetyl-[acyl-carrier protein] + Butyryl-[acp] in the intracellular. butyryl-[acyl-carrier protein]:malonyl-[acyl-carrier-protein] C-acyltransferase (decarboxylating) (EC 2.3.1.179, 2.3.1.180, 2.3.1.41, 2.3.1.85, 2.3.1.86), encoded by HMPREF4655_21042. KEGG R04952.
- H(+) + NADH(2-) + But-2-enoyl-[acyl-carrier protein] <=> Butyryl-[acp] + NAD(+) in the intracellular. Butyryl-[acyl-carrier protein]:malonyl-CoA C-acyltransferase(decarboxylating, oxoacyl- and enoyl-reducing) (EC 1.3.1.9, 2.3.1.86), encoded by HMPREF4655_20435. KEGG R04429.
- CO(2) + 3-Oxodecanoyl-[acp] + holo-[acyl-carrier protein] <=> carboxyacetyl-[acyl-carrier protein] + octanoyl-[acyl-carrier protein] in the intracellular. Octanoyl-[acyl-carrier protein]:malonyl-[acyl-carrier-protein] C-acyltransferase (decarboxylating) (EC 2.3.1.179, 2.3.1.180, 2.3.1.41, 2.3.1.85, 2.3.1.86), encoded by HMPREF4655_21042. KEGG R04960.
- CoA + carboxyacetyl-[acyl-carrier protein] <=> malonyl-CoA(5-) + holo-[acyl-carrier protein] in the intracellular. Malonyl-CoA:[acyl-carrier-protein] S-malonyltransferase (EC 2.3.1.0, 2.3.1.39, 2.3.1.85, 2.3.1.86), encoded by HMPREF4655_20364. KEGG R01626.
- H(+) + malonyl-CoA(5-) + ADP + phosphate <=> acetyl-CoA(4-) + ATP + bicarbonate in the intracellular. Acetyl-CoA:carbon-dioxide ligase (ADP-forming) (EC 6.4.1.2), encoded by HMPREF4655_21043 or HMPREF4655_21183 or HMPREF4655_21274 or HMPREF4655_21275. KEGG R00742.

Subsystem: Fatty acid biosynthesis